AGORA 1.03 Odoribacter splanchnicus 1651/6, DSM 20712: Purine catabolism
Organism: Odoribacter splanchnicus 1651/6, DSM 20712
9 reactions and 8 genes.

- 5-amino-1-(5-phospho-D-ribosyl)imidazole-4-carboxylate + H+ => 5-amino-1-(5-phospho-D-ribosyl)imidazole + CO2 in the cytosol. 5aizc decarboxylase, encoded by 709991.5.peg.2229.
- H2O + IMP => Inosine + phosphate in the cytosol. 5-Nucleotidase (IMP) (EC 3.1.3.5, 3.1.3.99), encoded by 709991.5.peg.1303 or 709991.5.peg.3605 or 709991.5.peg.3516.
- Inosine + phosphate <=> Hypoxanthine + alpha-D-Ribose 1-phosphate in the cytosol. Purine-Nucleoside Phosphorylase (Inosine) (EC 2.4.2.1, 2.4.2.15), encoded by 709991.5.peg.2146 or 709991.5.peg.3304.
- Deoxyinosine + phosphate <=> 2-Deoxy-D-ribose 1-phosphate + Hypoxanthine in the cytosol. Purine-Nucleoside Phosphorylase (Deoxyinosine) (EC 2.4.2.1, 2.4.2.4), encoded by 709991.5.peg.2146 or 709991.5.peg.3304.
- 2-deoxyadenosine + phosphate <=> 2-Deoxy-D-ribose 1-phosphate + Adenine in the cytosol. Purine-Nucleoside Phosphorylase (Deoxyadenosine) (EC 2.4.2.1), encoded by 709991.5.peg.2146 or 709991.5.peg.3304.
- Deoxyguanosine + phosphate <=> 2-Deoxy-D-ribose 1-phosphate + Guanine in the cytosol. Purine-Nucleoside Phosphorylase (Deoxyguanosine) (EC 2.4.2.1, 2.4.2.4), encoded by 709991.5.peg.2146 or 709991.5.peg.3304.
- Guanine + H2O + H+ => Ammonium + Xanthine in the cytosol. Guanine Deaminase (EC 3.5.4.3), encoded by 709991.5.peg.482.
- Diphosphate + Xanthosine 5-phosphate <=> 5-Phospho-alpha-D-ribose 1-diphosphate + Xanthine in the cytosol. Xanthine phosphoribosyltransferase, reversible, encoded by 709991.5.peg.2230.
- Guanosine + phosphate <=> Guanine + alpha-D-Ribose 1-phosphate in the cytosol. Purine-Nucleoside Phosphorylase (Guanosine) (EC 2.4.2.1, 2.4.2.15), encoded by 709991.5.peg.2146 or 709991.5.peg.3304.